One subsystem of Neuro SBML fbc format (chaplenf/microBiome-v2.1), a genome-scale metabolic model of an organism or community that the file does not name: 11 reactions and 5 genes.
The model file names no subsystems; reactions are grouped by the subsystem or pathway that their identifiers have in BiGG, VMH, KEGG or MetaCyc, so a group may be only a fragment of its pathway.

1. 5-methyltetrahydrofolate:NADP+ oxidoreductase, EC 1.5.1.20
   NADP + 5-Methyltetrahydrofolate ⇌ NADPH + H+ + 5-10-Methylenetetrahydrofolate  (cytosol)
   Genes: peg__SBML_DOT__641 [peg_._641]

2. 5,10-methylenetetrahydrofolate:NADP+ oxidoreductase, EC 1.5.1.5
   NADP + 5-10-Methylenetetrahydrofolate ⇌ NADPH + 5-10-Methenyltetrahydrofolate  (cytosol)
   Genes: peg__SBML_DOT__348 [peg_._348]

3. S-Aminomethyldihydrolipoylprotein:(6S)-tetrahydrofolate, EC 2.1.2.10
   H2O + 5-10-Methenyltetrahydrofolate ⇌ H+ + 5-Formyltetrahydrofolate  (cytosol)

4. 5-Formyltetrahydrofolate cyclo-ligase (ADP-forming), EC 6.3.3.2
   ATP + 5-Formyltetrahydrofolate → ADP + Phosphate + 5-10-Methenyltetrahydrofolate  (cytosol)
   Genes: peg__SBML_DOT__57 [peg_._57]

5. rxn03005, EC 2.1.2.2
   H2O + 5-10-Methenyltetrahydrofolate + GAR → 2 H+ + Tetrahydrofolate + N-Formyl-GAR  (cytosol)
   Genes: peg__SBML_DOT__87 [peg_._87]

6. 5,6,7,8-Tetrahydrofolate:NAD+ oxidoreductase, EC 1.5.1.3
   2 NADH_C21H27N7O14P2 + Tetrahydrofolate ⇌ 2 NADH + 2 H+ + Folate  (cytosol)
   Genes: peg__SBML_DOT__550 [peg_._550]

7. dihydrofolate reductase, EC 1.5.1.3
   2 NADPH + 2 H+ + Folate ⇌ 2 NADP + Tetrahydrofolate  (cytosol)
   Genes: peg__SBML_DOT__550 [peg_._550]

8. 5,6,7,8-Tetrahydrofolate:NADP+ oxidoreductase, EC 1.5.1.3
   NADP + Tetrahydrofolate ⇌ NADPH + H+ + Dihydrofolate  (cytosol)
   Genes: peg__SBML_DOT__550 [peg_._550]

9. Dihydrofolate:NADP+ oxidoreductase, EC 1.5.1.3
   NADP + Dihydrofolate ⇌ NADPH + H+ + Folate  (cytosol)
   Genes: peg__SBML_DOT__550 [peg_._550]

10. 5,10-Methenyltetrahydrofolate 5-hydrolase(decyclizing), EC 3.5.4.9
   H2O + 5-10-Methenyltetrahydrofolate ⇌ H+ + 10-Formyltetrahydrofolate  (cytosol)
   Genes: peg__SBML_DOT__348 [peg_._348]

11. 5-methyltetrahydrofolate:NAD+ oxidoreductase, EC 1.5.1.20
   NADH_C21H27N7O14P2 + 5-Methyltetrahydrofolate ⇌ NADH + H+ + 5-10-Methylenetetrahydrofolate  (cytosol)
   Genes: peg__SBML_DOT__641 [peg_._641]

Subsystem: One carbon pool by folate